(5Z)-dodecenoate biosynthesis II in Limosilactobacillus vaginalis DSM 5837 = ATCC 49540
Subsystem of Generated by homology with MetaCyc database (JunGeng/Microbiota-D3), a genome-scale metabolic model of Limosilactobacillus vaginalis DSM 5837 = ATCC 49540. It holds 3 reactions and 4 genes.

- O-(S-2E-decenoylpantetheine-4'-phosphoryl)-L-serine residue ⇌ Cis-delta-3-decenoyl-ACPs in the system. trans-2-decenoyl-ACP isomerase;(2E)-dec-2-enoyl-[acp] isomerase;trans-2-decenoyl-[acyl-carrier-protein] isomerase;trans-2-decenoyl-[acyl-carrier protein] isomerase (EC 5.3.3.14), encoded by WP_003716321.1 or WP_040530605.1. Rhea 23571; KEGG R07639.
- Cis-delta-3-decenoyl-ACPs + Malonyl-acyl-carrierprotein- + H+ → Acyl carrier protein + CO2 + O-[S-3-oxo-(5Z-dodecenoylpantetheine)-4'-phosphoryl]-L-serine residue in the system. (5Z)-3-oxo-dodec-5-enoyl-[acp] synthase;beta-keto-cis-Delta5-dodecenoyl-[acp] synthase (EC 2.3.1.179, 2.3.1.41), encoded by WP_003716319.1. PMID 11566998.
- NADH + H+ + O-[S-(2E,5Z-dodecadienoylpantetheine)-4'-phosphoryl]-L-serine residue → Cis-Delta5-dodecenoyl-ACPs + NAD+ in the system. cis-Delta5-dodecenoyl-[acp]:NAD+ oxidoreductase (EC 1.3.1.9), encoded by WP_152378557.1.

Genes: WP_003716321.1, WP_040530605.1, WP_152378557.1, WP_003716319.1